AGORA2 Staphylococcus aureus M0494: CoA synthesis
Organism: Staphylococcus aureus M0494
11 reactions and 10 genes.

reaction | equation | compartment | EC | gene rule | PMID
acyl-carrier protein synthase | apoprotein + Coenzyme A -> acyl carrier protein + proton + adenosine 3,5-bismonophosphate(4-) | cytosol | 2.7.8.7 | U1C_RS11535 | -
3-methyl-2-oxobutanoate hydroxymethyltransferase | 3-methyl-2-oxobutanoate + Water + 5,10-Methylenetetrahydrofolate -> 2-Dehydropantoate + 5,6,7,8-Tetrahydrofolate | cytosol | 2.1.2.11 | 1157035.3.2028.peg | -
2-dehydropantoate 2-reductase | 2-Dehydropantoate + proton + Nicotinamide adenine dinucleotide phosphate - reduced -> Nicotinamide adenine dinucleotide phosphate + (R)-Pantoate | cytosol | 1.1.1.169 | 1157035.3.1863.peg or 1157035.3.2029.peg | -
pantothenate synthase | beta-alanine + ATP + (R)-Pantoate -> AMP + proton + (R)-Pantothenate + Diphosphate | cytosol | 6.3.2.1 | 1157035.3.2027.peg | -
Pantothenate Kinase | ATP + (R)-Pantothenate -> D-4-Phosphopantothenate + ADP + proton | cytosol | 2.7.1.33 | 1157035.3.1556_8.peg | -
Phosphopantothenate-Cysteine Ligase | D-4-Phosphopantothenate + ATP + L-cysteine -> N-((R)-4-Phosphopantothenoyl)-L-cysteine + AMP + proton + Diphosphate | cytosol | 6.3.2.-, 6.3.2.5 | U1C_RS06935 | -
Phosphopantothenoylcysteine Decarboxylase | N-((R)-4-Phosphopantothenoyl)-L-cysteine + proton -> Carbon dioxide + Pantetheine 4-phosphate | cytosol | 4.1.1.36 | 1157035.3.600.peg | -
Phosphopantetheine Adenylyltransferase (Ec 2.7.7.3) | ATP + proton + Pantetheine 4-phosphate -> Dephospho-CoA + Diphosphate | cytosol | - | 1157035.3.511_15.peg | -
Dephospho Coenzyme A Kinase | ATP + Dephospho-CoA -> ADP + Coenzyme A + proton | cytosol | 2.7.1.24 | 1157035.3.1133_12.peg | -
ATP:Pantothenate 4-Phosphotransferase | ATP + pantetheine <-> ADP + proton + Pantetheine 4-phosphate | cytosol | 2.7.1.33 | 1157035.3.1556_8.peg | -
(R)-4-Phosphopantothenate:L-Cysteine Ligase Ec:6.3.2.5 | D-4-Phosphopantothenate + CTP + L-cysteine -> N-((R)-4-Phosphopantothenoyl)-L-cysteine + CMP + proton + Diphosphate | cytosol | 6.3.2.5 | 1157035.3.600.peg | -

Genes: U1C_RS11535, 1157035.3.1133_12.peg, 1157035.3.1863.peg, 1157035.3.2029.peg, 1157035.3.2028.peg, 1157035.3.2027.peg, 1157035.3.1556_8.peg, 1157035.3.600.peg, U1C_RS06935, 1157035.3.511_15.peg